Pathway: Degradation of aromatic compounds - Phytobacter sp. MRY16-398
KEGG pathway mety01220
Organism: Phytobacter sp. MRY16-398 (Prokaryotes > Bacteria > Enterobacteria > Phytobacter)
Derived from the reference map by orthology, which does not show that the pathway is active here.
Class: Pathway map

[Reactions]
* 2-Hydroxymuconate <=> gamma-Oxalocrotonate (R03966, EC 5.3.2.6). Catalysed by 4-oxalocrotonate tautomerase: MRY16398_25450, pptA (MRY16398_29160).
* 2-Hydroxy-2,4-pentadienoate => 4-Hydroxy-2-oxopentanoate. 2-Hydroxy-2,4-pentadienoate + H2O <=> 4-Hydroxy-2-oxopentanoate (R02601, EC 4.2.1.80). Catalysed by 2-keto-4-pentenoate hydratase: mhpD (MRY16398_44950).
* Acetaldehyde => Acetyl-CoA. Acetaldehyde + CoA + NAD+ <=> Acetyl-CoA + NADH + H+ (R00228, EC 1.2.1.10). Catalysed by acetaldehyde dehydrogenase / alcohol dehydrogenase: MRY16398_30860.
* 2-Hydroxy-5-methyl-cis,cis-muconate <=> 2-Oxo-5-methyl-cis-muconate (R05389, EC 5.3.2.6). Catalysed by 4-oxalocrotonate tautomerase: MRY16398_25450, pptA.
* 2-Carboxy-2,5-dihydro-5-oxofuran-2-acetate => 2-Oxo-2,3-dihydrofuran-5-acetate. 2-Carboxy-2,5-dihydro-5-oxofuran-2-acetate <=> 2-Oxo-2,3-dihydrofuran-5-acetate + CO2 (R03470, EC 4.1.1.44). Catalysed by 4-carboxymuconolactone decarboxylase: MRY16398_18880, MRY16398_33020.
* Phenol => 4-Hydroxybenzoate. 4-Hydroxybenzoate <=> Phenol + CO2 (R01238, EC 4.1.1.61). Catalysed by vanillate/4-hydroxybenzoate decarboxylase subunit C: MRY16398_10610; flavin prenyltransferase: MRY16398_09310, MRY16398_10620, ubiX (MRY16398_15890); vanillate/4-hydroxybenzoate decarboxylase subunit D: MRY16398_10600.
* epsilon-Caprolactone => 6-Hydroxyhexanoic acid. epsilon-Caprolactone + H2O <=> 6-Hydroxyhexanoic acid (R03751, EC 3.1.1.17). Catalysed by gluconolactonase: MRY16398_01680.
* 1-Hydroxymethylnaphthalene => 1-Naphthaldehyde. 1-Hydroxymethylnaphthalene + NAD+ <=> 1-Naphthaldehyde + NADH + H+ (R06917, EC 1.1.1.1). Catalysed by S-(hydroxymethyl)glutathione dehydrogenase / alcohol dehydrogenase: MRY16398_29830; acetaldehyde dehydrogenase / alcohol dehydrogenase: MRY16398_30860; alcohol dehydrogenase: MRY16398_31800.
* (2-Naphthyl)methanol => 2-Naphthaldehyde. (2-Naphthyl)methanol + NAD+ <=> 2-Naphthaldehyde + NADH + H+ (R06927, EC 1.1.1.1). Catalysed by S-(hydroxymethyl)glutathione dehydrogenase / alcohol dehydrogenase: MRY16398_29830; acetaldehyde dehydrogenase / alcohol dehydrogenase: MRY16398_30860; alcohol dehydrogenase: MRY16398_31800.
